Pathway: Biosynthesis of secondary metabolites - Misgurnus anguillicaudatus (oriental weatherfish) (part 2 of 3)
KEGG pathway manu01110
Organism: Misgurnus anguillicaudatus (oriental weatherfish) (Eukaryotes > Animals > Fishes > Cypriniformes)
The steps and any description are KEGG's general ones. This genome's genes are matched to them by orthology.

Further reactions:
* Pyruvate <=> Acetyl-CoA. Pyruvate + CoA + NAD+ <=> Acetyl-CoA + CO2 + NADH + H+ (R00209, EC 1.2.1.104). Catalysed by pyruvate dehydrogenase E1 component subunit alpha: pdha1a (129439985); pyruvate dehydrogenase E1 component subunit beta: pdhb (129453699); dihydrolipoyl dehydrogenase: dld; pyruvate dehydrogenase E2 component (dihydrolipoyllysine-residue acetyltransferase): dlat (129423892).
* Oxaloacetate <=> Phosphoenolpyruvate. GTP + Oxaloacetate <=> GDP + Phosphoenolpyruvate + CO2 (R00431, EC 4.1.1.32). Catalysed by phosphoenolpyruvate carboxykinase (GTP): pck2 (129426093), pck1 (141365773).
* Oxaloacetate <=> Phosphoenolpyruvate. ITP + Oxaloacetate <=> IDP + Phosphoenolpyruvate + CO2 (R00726, EC 4.1.1.32). Catalysed by phosphoenolpyruvate carboxykinase (GTP): pck2, pck1.
* Sinapyl alcohol <=> Syringyl lignin (R03919, EC 1.11.1.7). Catalysed by peroxiredoxin 6: prdx6 (129429660).
* 3,4-Dihydroxy-L-phenylalanine <=> Dopamine. 3,4-Dihydroxy-L-phenylalanine <=> Dopamine + CO2 (R02080, EC 4.1.1.28). Catalysed by aromatic-L-amino-acid/L-tryptophan decarboxylase: ddc.
* Dopamine <=> 3,4-Dihydroxyphenylacetaldehyde. Dopamine + H2O + Oxygen <=> 3,4-Dihydroxyphenylacetaldehyde + Ammonia + Hydrogen peroxide (R04300, EC 1.4.3.21, 1.4.3.4). Catalysed by monoamine oxidase: si:ch211-127i16.2 (129447135), maoa (129451988); primary-amine oxidase: aoc2 (129435731).
* L-Tyrosine <=> 3-(4-Hydroxyphenyl)pyruvate. L-Tyrosine + H2O + Oxygen <=> 3-(4-Hydroxyphenyl)pyruvate + Ammonia + Hydrogen peroxide (R00729, EC 1.4.3.2). Catalysed by L-amino-acid oxidase: il4i1 (129437970).
* L-Tyrosine <=> 3,4-Dihydroxy-L-phenylalanine. L-Tyrosine + Oxygen <=> 3,4-Dihydroxy-L-phenylalanine + H2O (R00731, EC 1.14.18.1). Catalysed by tyrosinase: tyr (129438659).
* L-Tyrosine <=> 3-(4-Hydroxyphenyl)pyruvate. L-Tyrosine + 2-Oxoglutarate <=> 3-(4-Hydroxyphenyl)pyruvate + L-Glutamate (R00734, EC 2.6.1.1, 2.6.1.5). Catalysed by tyrosine aminotransferase: tat; aspartate aminotransferase, cytoplasmic: got1l1, got1; aspartate aminotransferase, mitochondrial: got2a, got2b.
* L-Tyrosine <=> Tyramine. L-Tyrosine <=> Tyramine + CO2 (R00736, EC 4.1.1.28). Catalysed by aromatic-L-amino-acid/L-tryptophan decarboxylase: ddc.
* Tyramine <=> Dopamine. Tyramine + Oxygen + NADH + H+ <=> Dopamine + NAD+ + H2O (R02383, EC 1.14.18.1). Catalysed by tyrosinase: tyr.
* L-Tyrosine <=> 3,4-Dihydroxy-L-phenylalanine. L-Tyrosine + Tetrahydrobiopterin + Oxygen <=> 3,4-Dihydroxy-L-phenylalanine + 4a-Hydroxytetrahydrobiopterin (R07212, EC 1.14.16.2). Catalysed by tyrosine 3-monooxygenase: th2 (129432206), th (129434402), 141362472.
* Coniferyl alcohol <=> Guaiacyl lignin (R02596, EC 1.11.1.7). Catalysed by peroxiredoxin 6: prdx6.
* 4-Coumaryl alcohol <=> p-Hydroxyphenyl lignin (R04007, EC 1.11.1.7). Catalysed by peroxiredoxin 6: prdx6.
* Dimethylallyl diphosphate <=> tRNA containing 6-isopentenyladenosine. Dimethylallyl diphosphate + tRNA adenine <=> Diphosphate + tRNA containing 6-isopentenyladenosine (R01122, EC 2.5.1.75). Catalysed by tRNA dimethylallyltransferase: trit1 (129455283).
* Menaquinone <=> Menaquinol. Menaquinone + H+ + NADH <=> Menaquinol + NAD+ (R02964, EC 1.6.5.2). Catalysed by NAD(P)H dehydrogenase (quinone): nqo1 (129452378).
* Menaquinol <=> 2,3-Epoxymenaquinone. 2,3-Epoxymenaquinone + Gla protein + H2O <=> Menaquinol + Gla protein precursor + CO2 + Oxygen (R09991, EC 4.1.1.90). Catalysed by vitamin K-dependent gamma-carboxylase: ggcx (129447196).
* Menaquinone <=> 2,3-Epoxymenaquinone. 2,3-Epoxymenaquinone + Dithiothreitol <=> Menaquinone + Oxidized dithiothreitol + H2O (R09992, EC 1.17.4.4). Catalysed by vitamin-K-epoxide reductase (warfarin-sensitive): vkorc1l1 (129439534).
* Phylloquinol <=> Phylloquinone. Phylloquinone + NADH + H+ <=> Phylloquinol + NAD+ (R03816, EC 1.6.5.2). Catalysed by NAD(P)H dehydrogenase (quinone): nqo1.
* Phylloquinone <=> Vitamin K1 epoxide. Phylloquinone + Oxidized dithiothreitol + H2O <=> Vitamin K1 epoxide + Dithiothreitol (R03511, EC 1.17.4.4). Catalysed by vitamin-K-epoxide reductase (warfarin-sensitive): vkorc1l1.
* Phylloquinol <=> Vitamin K1 epoxide. Gla protein + Vitamin K1 epoxide + H2O <=> Gla protein precursor + Phylloquinol + CO2 + Oxygen (R05144, EC 4.1.1.90). Catalysed by vitamin K-dependent gamma-carboxylase: ggcx.
* L-Histidine <=> Histamine. L-Histidine <=> Histamine + CO2 (R01167, EC 4.1.1.22). Catalysed by histidine decarboxylase: hdc (129419228).
* 2-Oxoglutarate <=> Succinyl-CoA. 2-Oxoglutarate + CoA + NAD+ <=> Succinyl-CoA + CO2 + NADH + H+ (R08549, EC 1.2.1.105). Catalysed by 2-oxoglutarate dehydrogenase E1 component: ogdha (129413560), ogdhb (129446490); dihydrolipoyl dehydrogenase: dld; 2-oxoglutarate dehydrogenase E2 component (dihydrolipoamide succinyltransferase): dlst (129417889).
* L-Glutamate <=> L-Glutamyl 5-phosphate. ATP + L-Glutamate <=> ADP + L-Glutamyl 5-phosphate (R00239, EC 2.7.2.11). Catalysed by delta-1-pyrroline-5-carboxylate synthetase: aldh18a1 (129421003).
* Uroporphyrinogen I <=> Coproporphyrinogen I. Uroporphyrinogen I <=> Coproporphyrinogen I + 4 CO2 (R04972, EC 4.1.1.37). Catalysed by uroporphyrinogen decarboxylase: urod.
* Coproporphyrinogen III <=> Coproporphyrin III. Coproporphyrinogen III + 3 Oxygen <=> Coproporphyrin III + 3 Hydrogen peroxide (R04178, EC 1.3.3.15). Catalysed by protoporphyrinogen/coproporphyrinogen III oxidase: ppox.
* Heme <=> Biliverdin. Heme + 3 [Reduced NADPH---hemoprotein reductase] + 3 Oxygen <=> Biliverdin + CO + Fe2+ + 3 [Oxidized NADPH---hemoprotein reductase] + 3 H2O (R00311, EC 1.14.14.18). Catalysed by heme oxygenase 1: hmox1a (129436520), 129450169; heme oxygenase 2: hmox2b (129436650), hmox2a (129453693).
* Heme <=> Heme O. Heme + H2O + trans,trans-Farnesyl diphosphate <=> Heme O + Diphosphate (R07411, EC 2.5.1.141). Catalysed by heme o synthase: cox10 (129420451).
* Heme O <=> Heme A. Heme O + H2O + 2 Acceptor <=> Heme A + 2 Reduced acceptor (R07412, EC 1.17.99.9). Catalysed by heme a synthase: cox15 (129416468).
* 3-Phospho-D-glycerate <=> 3-Phospho-D-glyceroyl phosphate. ATP + 3-Phospho-D-glycerate <=> ADP + 3-Phospho-D-glyceroyl phosphate (R01512, EC 2.7.2.3). Catalysed by phosphoglycerate kinase: pgk1 (129424165).
* 3-Phospho-D-glycerate <=> 3-Phosphonooxypyruvate. 3-Phospho-D-glycerate + NAD+ <=> 3-Phosphonooxypyruvate + NADH + H+ (R01513, EC 1.1.1.95). Catalysed by D-3-phosphoglycerate dehydrogenase / 2-oxoglutarate reductase: phgdh (129452219).
* L-Serine <=> Pyruvate. L-Serine <=> Pyruvate + Ammonia (R00220, EC 4.3.1.17, 4.3.1.19). Catalysed by threonine dehydratase: 129415647; L-serine/L-threonine ammonia-lyase: sdsl (129417468).
* L-Serine <=> O-Phospho-L-serine. O-Phospho-L-serine + H2O <=> L-Serine + Orthophosphate (R00582, EC 3.1.3.3). Catalysed by phosphoserine phosphatase: psph (129437587).
* O-Phospho-L-serine <=> 3-Phosphonooxypyruvate. O-Phospho-L-serine + 2-Oxoglutarate <=> 3-Phosphonooxypyruvate + L-Glutamate (R04173, EC 2.6.1.52). Catalysed by phosphoserine aminotransferase: psat1 (129420415).
* L-Serine <=> L-Cysteine. L-Serine + Hydrogen sulfide <=> L-Cysteine + H2O (R00891, EC 4.2.1.22). Catalysed by cystathionine beta-synthase: cbsb (129451753).
* L-Serine <=> L-Cystathionine. L-Serine + L-Homocysteine <=> L-Cystathionine + H2O (R01290, EC 4.2.1.22). Catalysed by cystathionine beta-synthase: cbsb.
* L-Cystathionine <=> L-Cysteine. L-Cystathionine + H2O <=> L-Cysteine + Ammonia + 2-Oxobutanoate (R01001, EC 4.4.1.1). Catalysed by cystathionine gamma-lyase: 129450573.
* L-Cystathionine <=> L-Homocysteine. L-Cystathionine + H2O <=> L-Homocysteine + Ammonia + Pyruvate (R01286, EC 4.4.1.13). Catalysed by kynurenine---oxoglutarate transaminase / cysteine-S-conjugate beta-lyase / glutamine---phenylpyruvate transaminase: 129430544, kyat1 (129440297).
* L-Homocysteine <=> L-Methionine. 5-Methyltetrahydrofolate + L-Homocysteine <=> Tetrahydrofolate + L-Methionine (R00946, EC 2.1.1.13). Catalysed by 5-methyltetrahydrofolate--homocysteine methyltransferase: mtr (129420711).
* 2-Oxo-5-methylthiopentanoic acid <=> Homomethionine. 2-Oxo-5-methylthiopentanoic acid + L-Amino acid <=> Homomethionine + 2-Oxo acid (R08622, EC 2.6.1.-). Catalysed by branched-chain amino acid aminotransferase: bcat1, bcat2.
* L-Homocysteine <=> L-Methionine. Betaine + L-Homocysteine <=> N,N-Dimethylglycine + L-Methionine (R02821, EC 2.1.1.5). Catalysed by betaine-homocysteine S-methyltransferase: bhmt (129423064).
* L-Homocysteine <=> L-Methionine. S-Methyl-L-methionine + L-Homocysteine <=> 2 L-Methionine (R11063, EC 2.1.1.10). Catalysed by homocysteine S-methyltransferase: 129450620.
* D-Glycerate <=> 2-Phospho-D-glycerate. D-Glycerate + ATP <=> 2-Phospho-D-glycerate + ADP (R08572, EC 2.7.1.165). Catalysed by glycerate 2-kinase: glyctk (129450571).
* 2-Phospho-D-glycerate <=> Phosphoenolpyruvate. 2-Phospho-D-glycerate <=> Phosphoenolpyruvate + H2O (R00658, EC 4.2.1.11). Catalysed by enolase 1/2/3: eno3 (129430857), eno1a (129430986), eno1b (129450538), eno2 (129455132); enolase 4: eno4 (129417863).
* 2-Phospho-D-glycerate <=> 3-Phospho-D-glycerate (R01518, EC 5.4.2.11). Catalysed by 2,3-bisphosphoglycerate-dependent phosphoglycerate mutase: pgam1a (129416021), pgam2 (129424123), pgam1b (129443947); bisphosphoglycerate/phosphoglycerate mutase: bpgm (129433957).
* Ammonia <=> L-Glutamine. L-Glutamine + H2O <=> L-Glutamate + Ammonia (R00256, EC 3.5.1.2, 6.3.5.5). Catalysed by glutaminase: gls2a (129414856), glsl (129433400), glsb (129451624), 129452653, gls2b (129453775), glsa (129454250); carbamoyl-phosphate synthase / aspartate carbamoyltransferase / dihydroorotase: cad.
* L-Proline <=> (S)-1-Pyrroline-5-carboxylate. L-Proline + NAD+ <=> (S)-1-Pyrroline-5-carboxylate + NADH + H+ (R01248, EC 1.5.1.2). Catalysed by pyrroline-5-carboxylate reductase: pycr1a (129426643), pycr1b (129427312), pycr3 (129429754).
* L-Proline <=> (S)-1-Pyrroline-5-carboxylate. L-Proline + NADP+ <=> (S)-1-Pyrroline-5-carboxylate + NADPH + H+ (R01251, EC 1.5.1.2). Catalysed by pyrroline-5-carboxylate reductase: pycr1a, pycr1b, pycr3.
* L-Proline <=> (S)-1-Pyrroline-5-carboxylate. L-Proline + Quinone <=> (S)-1-Pyrroline-5-carboxylate + Hydroquinone (R01253, EC 1.5.5.2). Catalysed by proline dehydrogenase: prodha (129423124), prodhb (129439667).
* ATP + Glycerol <=> ADP + sn-Glycerol 3-phosphate (R00847, EC 2.7.1.30). Catalysed by glycerol kinase: gk (129450334).
* ATP + Glycerone <=> ADP + Glycerone phosphate (R01011, EC 2.7.1.29). Catalysed by triose/dihydroxyacetone kinase / FAD-AMP lyase (cyclizing): tkfc (129438691).
* ADP <=> ATP. ATP + H2O <=> ADP + Orthophosphate (R00086, EC 3.6.1.15, 3.6.1.5, 3.6.1.-). Catalysed by adenosinetriphosphatase: entpd2b (129423786), 129439608, entpd2a.2 (129440160), 129440162; apyrase: entpd1 (129421096), entpd3 (129448305), entpd8 (129450197); nucleoside-triphosphatase: ntpcr (129416742).
* ATP + 1-Acylglycerol <=> ADP + 1-Acyl-sn-glycerol 3-phosphate (R02757, EC 2.7.1.94). Catalysed by acylglycerol kinase: agk (129418752).
* Links 1-Acylglycerol and Glycerol. 1-Acylglycerol + H2O <=> Glycerol + Fatty acid (R01351, EC 3.1.1.23). Catalysed by acylglycerol lipase: mgll (141363961); abhydrolase domain-containing protein 16A: abhd16a (129448552).
* Links Glycerol and D-Glyceraldehyde. Glycerol + NAD+ <=> D-Glyceraldehyde + NADH + H+ (R01036, EC 1.1.1.21). Catalysed by aldehyde reductase: akr1b1.2 (129432837).
* Links D-Glyceraldehyde and D-Glycerate. D-Glyceraldehyde + NAD+ + H2O <=> D-Glycerate + NADH + H+ (R01752, EC 1.2.1.3). Catalysed by aldehyde dehydrogenase (NAD+): aldh3a2b, aldh16a1, aldh3a1, aldh3a2a, 129440831; aldehyde dehydrogenase family 9 member A1: 129414195, 129414196, aldh9a1b; aldehyde dehydrogenase family 7 member A1: aldh7a1.
* Links Glycerol and Triacylglycerol. Glycerol + Fatty acid <=> Triacylglycerol (R01350, EC 3.1.1.34). Catalysed by lipoprotein lipase: lpl2a (129452756), lpla (129452757).
* Links Triacylglycerol and 1,2-Diacyl-sn-glycerol. Triacylglycerol + H2O <=> 1,2-Diacyl-sn-glycerol + Fatty acid (R02250, EC 3.1.1.3). Catalysed by bile salt-stimulated lipase: 129424405, 129424407; patatin-like phospholipase domain-containing protein 3: pnpla3 (129431785), uqcc6 (129433891); hepatic triacylglycerol lipase: lipcb (129434288); endothelial lipase: lipg (129414248).
* 1,2-Diacyl-sn-glycerol <=> Phosphatidate. Phosphatidate + H2O <=> 1,2-Diacyl-sn-glycerol + Orthophosphate (R02239, EC 3.1.3.4). Catalysed by phospholipid phosphatase: plpp1b (129413838), ppap2d (129429708), plpp3 (129430152), 129443142, plpp2a (129443145), plpp1a (129447247), plpp2b (129453551), 141351003, 141362411; phosphatidate phosphatase LPIN: lpin1a (129418318), lpin1b (129429918), lpin2 (129442120), 129450145; diacylglycerol diphosphate phosphatase / phosphatidate phosphatase: plpp4 (129416273), plpp5 (129447110).
* Phosphatidylserine <=> Phosphatidylethanolamine. Phosphatidylserine <=> Phosphatidylethanolamine + CO2 (R02055, EC 4.1.1.65). Catalysed by phosphatidylserine decarboxylase: pisd (129440885).
* Phosphatidylethanolamine <=> Phosphatidate. Phosphatidylethanolamine + H2O <=> Ethanolamine + Phosphatidate (R02051, EC 3.1.4.4). Catalysed by phospholipase D1/2: pld1b (129426114), pld2 (129440446), pld1a (129442237); phospholipase D3/4: 129418035, pld3 (129419528).
* Phosphatidate <=> CDP-diacylglycerol. CTP + Phosphatidate <=> Diphosphate + CDP-diacylglycerol (R01799, EC 2.7.7.41). Catalysed by phosphatidate cytidylyltransferase: cds2 (129439889), cds1 (129440539).
* Phosphatidylcholine <=> Phosphatidate. Phosphatidylcholine + H2O <=> Phosphatidate + Choline (R01310, EC 3.1.4.4). Catalysed by phospholipase D1/2: pld1b, pld2, pld1a; phospholipase D3/4: 129418035, pld3.
* Phosphatidate <=> 1-Acyl-sn-glycerol 3-phosphate. Phosphatidate + CoA <=> 1-Acyl-sn-glycerol 3-phosphate + Acyl-CoA (R02241, EC 2.3.1.51). Catalysed by lysophosphatidate acyltransferase: agpat2 (129423078); lysocardiolipin and lysophospholipid acyltransferase: lclat1 (129415742); lysophospholipid acyltransferase 1/2: mboat2a (129416951), mboat2b (129428978), mboat1 (129448674), 141365357; lysophosphatidic acid acyltransferase / lysophosphatidylinositol acyltransferase: agpat4 (129415529), agpat3 (129444183); lysophosphatidiate acyltransferase: agpat5 (129415904).
* 1,2-Diacyl-sn-glycerol <=> Phosphatidate. ATP + 1,2-Diacyl-sn-glycerol <=> ADP + Phosphatidate (R02240, EC 2.7.1.107). Catalysed by diacylglycerol kinase (ATP): 129422103, dgkaa (129430337), dgki (129432077), dgkzb (129433991), 129438698, si:dkey-172j4.3 (129440076), dgkza (129445436), dgkg (129451626), dgkh (129451908).
* Links Triacylglycerol and 1,2-Diacyl-sn-glycerol. Triacylglycerol + CoA <=> 1,2-Diacyl-sn-glycerol + Acyl-CoA (R02251, EC 2.3.1.20). Catalysed by diacylglycerol O-acyltransferase 1: dgat1b (129448470), dgat1a (129455136); diacylglycerol O-acyltransferase 2: mogat3b (129440458), dgat2 (129446838).
* Phosphatidylcholine <=> (9Z,12Z,15Z)-Octadecatrienoic acid. Phosphatidylcholine + H2O <=> 1-Acyl-sn-glycero-3-phosphocholine + (9Z,12Z,15Z)-Octadecatrienoic acid (R07859, EC 3.1.1.4). Catalysed by secretory phospholipase A2: pla2g1b (129414273), pla2g12b (129416240), pla2g10 (129432054), proca1 (129437803), 129444586, 129446307, pla2g3 (129446459); phospholipase B1, membrane-associated: plb1 (129416954), 129416955, 129430049; cytosolic phospholipase A2: 129417585, 129417599, 129417600, 129417602, 129417612, 129417614, 129417755, pla2g4ab (129430138), 129439539, 129439541, pla2g4aa (129442370), 141365248; calcium-independent phospholipase A2: pla2g6 (129453687); HRAS-like suppressor 3: 129422197.
* Phosphatidylcholine <=> (9Z,12Z,15Z)-Octadecatrienoic acid. Phosphatidylcholine + H2O <=> 2-Acyl-sn-glycero-3-phosphocholine + (9Z,12Z,15Z)-Octadecatrienoic acid (R07860, EC 3.1.1.32). Catalysed by HRAS-like suppressor 3: 129422197.
* Phosphatidylethanolamine <=> 1,2-Diacyl-sn-glycerol. Phosphatidylethanolamine + H2O <=> 1,2-Diacyl-sn-glycerol + Ethanolamine phosphate (R02052, EC 3.1.4.62). Catalysed by sphingomyelin synthase / ceramide phosphoethanolamine synthase / phosphatidylethanolamine phospholipase C: sgms1a (129417032), sgms1b (129420765), sgms2a (129444127); ceramide phosphoethanolamine synthase / phosphatidylethanolamine phospholipase C: samd8a (129417860), 129421060.
* Phosphatidylethanolamine <=> Phosphatidyl-N-methylethanolamine. S-Adenosyl-L-methionine + Phosphatidylethanolamine <=> S-Adenosyl-L-homocysteine + Phosphatidyl-N-methylethanolamine (R02056, EC 2.1.1.17). Catalysed by phosphatidylethanolamine/phosphatidyl-N-methylethanolamine N-methyltransferase: pemt (129421292).
* Phosphatidyl-N-methylethanolamine <=> Phosphatidyl-N-dimethylethanolamine. S-Adenosyl-L-methionine + Phosphatidyl-N-methylethanolamine <=> S-Adenosyl-L-homocysteine + Phosphatidyl-N-dimethylethanolamine (R03424, EC 2.1.1.71). Catalysed by phosphatidylethanolamine/phosphatidyl-N-methylethanolamine N-methyltransferase: pemt.
* Phosphatidyl-N-dimethylethanolamine <=> Phosphatidylcholine. S-Adenosyl-L-methionine + Phosphatidyl-N-dimethylethanolamine <=> S-Adenosyl-L-homocysteine + Phosphatidylcholine (R01320, EC 2.1.1.71). Catalysed by phosphatidylethanolamine/phosphatidyl-N-methylethanolamine N-methyltransferase: pemt.
* Phosphatidylethanolamine <=> 1,2-Diacyl-sn-glycerol. CDP-ethanolamine + 1,2-Diacyl-sn-glycerol <=> CMP + Phosphatidylethanolamine (R02057, EC 2.7.8.1). Catalysed by ethanolaminephosphotransferase: selenoi (129430456).
* Phosphatidylserine <=> Phosphatidylethanolamine. Phosphatidylethanolamine + L-Serine <=> Phosphatidylserine + Ethanolamine (R07376, EC 2.7.8.29). Catalysed by phosphatidylserine synthase 2: ptdss2 (129433839).
* ADP <=> ATP. ATP + NDP <=> ADP + Nucleoside triphosphate (R00331, EC 2.7.4.6). Catalysed by nucleoside-diphosphate kinase: nme2a (129420385), nme4 (129421680), nme6 (129429011), nme3 (129436285), nme7 (129450617), 129456030; adenylate/nucleoside-diphosphate kinase: ak9 (129429550).
* L-Ornithine <=> L-Glutamate 5-semialdehyde. L-Ornithine + 2-Oxoglutarate <=> L-Glutamate 5-semialdehyde + L-Glutamate (R00667, EC 2.6.1.13). Catalysed by ornithine--oxo-acid transaminase: oat (129421536).
* L-Glutamate 5-semialdehyde <=> L-Glutamyl 5-phosphate. L-Glutamate 5-semialdehyde + Orthophosphate + NADP+ <=> L-Glutamyl 5-phosphate + NADPH + H+ (R03313, EC 1.2.1.41). Catalysed by delta-1-pyrroline-5-carboxylate synthetase: aldh18a1.
* N-Methylputrescine <=> 1-Methylpyrrolinium. N-Methylputrescine + Oxygen + H+ <=> 1-Methylpyrrolinium + Hydrogen peroxide + Ammonia (R04027, EC 1.4.3.21). Catalysed by primary-amine oxidase: aoc2.
* S-Adenosylmethioninamine + Putrescine <=> Spermidine. S-Adenosylmethioninamine + Putrescine <=> 5'-Methylthioadenosine + Spermidine (R01920, EC 2.5.1.16). Catalysed by spermidine synthase: srm (129430547).
* sn-Glycerol 3-phosphate <=> Glycerone phosphate. sn-Glycerol 3-phosphate + NAD+ <=> Glycerone phosphate + NADH + H+ (R00842, EC 1.1.1.8). Catalysed by glycerol-3-phosphate dehydrogenase (NAD+): gpd1a (129414371), gpd1l (129448457), 129452895, gpd1c (129455224), 141362947.
* sn-Glycerol 3-phosphate <=> Glycerone phosphate. sn-Glycerol 3-phosphate + FAD <=> Glycerone phosphate + FADH2 (R00848, EC 1.1.5.3). Catalysed by glycerol-3-phosphate dehydrogenase: gpd2 (129450451).
* sn-Glycerol 3-phosphate <=> 1-Acyl-sn-glycerol 3-phosphate. sn-Glycerol 3-phosphate + Acyl-CoA <=> 1-Acyl-sn-glycerol 3-phosphate + CoA (R00851, EC 2.3.1.15). Catalysed by glycerol-3-phosphate O-acyltransferase 1/2: gpat2 (129413680), gpam (129421175); glycerol-3-phosphate O-acyltransferase 3/4: 129414303, gpat3 (129423173), gpat4 (129446590).
* D-Ribulose 5-phosphate <=> D-Xylulose 5-phosphate (R01529, EC 5.1.3.1). Catalysed by ribulose-phosphate 3-epimerase: rpe (129452238).
* 4-Hydroxy-3-polyprenylbenzoate <=> 3,4-Dihydroxy-5-polyprenylbenzoate. 4-Hydroxy-3-polyprenylbenzoate + 2 Reduced [2Fe-2S] ferredoxin + Oxygen + 2 H+ <=> 3,4-Dihydroxy-5-polyprenylbenzoate + 2 Oxidized [2Fe-2S] ferredoxin + H2O (R08770, EC 1.14.15.45). Catalysed by 4-hydroxy-3-polyprenylbenzoate 5-hydroxylase / 2-methoxy-6-polyprenylphenol 4-hydroxylase: coq6 (129417633).
* 3,4-Dihydroxy-5-polyprenylbenzoate <=> 3-Methoxy-4-hydroxy-5-polyprenylbenzoate. 3,4-Dihydroxy-5-polyprenylbenzoate + S-Adenosyl-L-methionine <=> 3-Methoxy-4-hydroxy-5-polyprenylbenzoate + S-Adenosyl-L-homocysteine (R08771, EC 2.1.1.114). Catalysed by polyprenyldihydroxybenzoate methyltransferase / 3-demethylubiquinol 3-O-methyltransferase: coq3 (129448238).
* 3-Methoxy-4-hydroxy-5-polyprenylbenzoate <=> 2-Polyprenyl-6-methoxyphenol. 3-Methoxy-4-hydroxy-5-polyprenylbenzoate <=> 2-Polyprenyl-6-methoxyphenol + CO2 (R08772, EC 4.1.1.130). Catalysed by 4-hydroxy-3-methoxy-5-polyprenylbenzoate decarboxylase: coq4 (129441179).
* 2-Polyprenyl-6-methoxyphenol <=> 2-Polyprenyl-6-methoxy-1,4-benzoquinone. 2-Polyprenyl-6-methoxyphenol + Oxygen <=> 2-Polyprenyl-6-methoxy-1,4-benzoquinone + H2O (R08773, EC 1.14.13.-). Catalysed by 4-hydroxy-3-polyprenylbenzoate 5-hydroxylase / 2-methoxy-6-polyprenylphenol 4-hydroxylase: coq6.
* 2-Polyprenyl-6-methoxy-1,4-benzoquinone <=> 2-Polyprenyl-3-methyl-6-methoxy-1,4-benzoquinone. 2-Polyprenyl-6-methoxy-1,4-benzoquinone + S-Adenosyl-L-methionine <=> 2-Polyprenyl-3-methyl-6-methoxy-1,4-benzoquinone + S-Adenosyl-L-homocysteine (R08774). Catalysed by 2-methoxy-6-polyprenyl-1,4-benzoquinol methylase: coq5.
* 2-Polyprenyl-3-methyl-6-methoxy-1,4-benzoquinone <=> 2-Polyprenyl-3-methyl-5-hydroxy-6-methoxy-1,4-benzoquinone. 2-Polyprenyl-3-methyl-6-methoxy-1,4-benzoquinone + Reduced acceptor + Oxygen <=> 2-Polyprenyl-3-methyl-5-hydroxy-6-methoxy-1,4-benzoquinone + Acceptor + H2O (R08775, EC 1.14.13.-). Catalysed by 3-demethoxyubiquinol 3-hydroxylase: coq7.
* 2-Polyprenyl-3-methyl-5-hydroxy-6-methoxy-1,4-benzoquinone <=> Ubiquinone. 2-Polyprenyl-3-methyl-5-hydroxy-6-methoxy-1,4-benzoquinone + S-Adenosyl-L-methionine <=> Ubiquinone + S-Adenosyl-L-homocysteine (R08781, EC 2.1.1.64). Catalysed by polyprenyldihydroxybenzoate methyltransferase / 3-demethylubiquinol 3-O-methyltransferase: coq3.
* 2-Polyprenyl-3-methyl-6-methoxy-1,4-benzoquinone <=> 2-Polyprenyl-3-methyl-5-hydroxy-6-methoxy-1,4-benzoquinone. 2-Polyprenyl-3-methyl-6-methoxy-1,4-benzoquinone + NADH + Oxygen <=> 2-Polyprenyl-3-methyl-5-hydroxy-6-methoxy-1,4-benzoquinone + NAD+ + H2O (R13408, EC 1.14.13.253). Catalysed by 3-demethoxyubiquinone 3-hydroxylase (NADH): coq7.
* D-Fructose 6-phosphate <=> D-Fructose 1,6-bisphosphate. ATP + D-Fructose 6-phosphate <=> ADP + D-Fructose 1,6-bisphosphate (R00756, EC 2.7.1.11). Catalysed by 6-phosphofructokinase 1: pfkpa (129425946), pfklb (129427395), pfkma (129431411), pfkpb (129443213), pfkmb (129449998), pfkla (129451866), 141351084.
* D-Fructose 1,6-bisphosphate <=> Glycerone phosphate + D-Glyceraldehyde 3-phosphate (R01068, EC 4.1.2.13). Catalysed by fructose-bisphosphate aldolase, class I: aldoab (129421092), aldob (129421909), aldocb (129423914), aldoaa (129433056), aldoca (129437817).
* D-Glyceraldehyde 3-phosphate <=> Glycerone phosphate (R01015, EC 5.3.1.1). Catalysed by triosephosphate isomerase (TIM): tpi1b (129447873), tpi1a (129455251).
* D-Glyceraldehyde 3-phosphate <=> 3-Phospho-D-glyceroyl phosphate. D-Glyceraldehyde 3-phosphate + Orthophosphate + NAD+ <=> 3-Phospho-D-glyceroyl phosphate + NADH + H+ (R01061, EC 1.2.1.12). Catalysed by glyceraldehyde 3-phosphate dehydrogenase (phosphorylating): gapdh (129447771); glyceraldehyde-3-phosphate dehydrogenase (phosphorylating), spermatogenic: gapdhs (129448621).
* D-Glyceraldehyde 3-phosphate + D-Fructose 6-phosphate <=> D-Erythrose 4-phosphate + D-Xylulose 5-phosphate. D-Fructose 6-phosphate + D-Glyceraldehyde 3-phosphate <=> D-Erythrose 4-phosphate + D-Xylulose 5-phosphate (R01067, EC 2.2.1.1). Catalysed by transketolase: tkta (129427440), tktb (129430528).
* D-Glyceraldehyde 3-phosphate + Sedoheptulose 7-phosphate <=> D-Xylulose 5-phosphate + D-Ribose 5-phosphate. Sedoheptulose 7-phosphate + D-Glyceraldehyde 3-phosphate <=> D-Ribose 5-phosphate + D-Xylulose 5-phosphate (R01641, EC 2.2.1.1). Catalysed by transketolase: tkta, tktb.
* D-Ribose 5-phosphate <=> 5-Phospho-alpha-D-ribose 1-diphosphate. ATP + D-Ribose 5-phosphate <=> AMP + 5-Phospho-alpha-D-ribose 1-diphosphate (R01049, EC 2.7.6.1). Catalysed by ribose-phosphate pyrophosphokinase: prps1b (129421915), prps1a (129439955).
* D-Ribose 5-phosphate <=> D-Ribulose 5-phosphate (R01056, EC 5.3.1.6). Catalysed by ribose 5-phosphate isomerase A: rpia (129416504).
* D-Glyceraldehyde 3-phosphate + Sedoheptulose 7-phosphate <=> D-Erythrose 4-phosphate + D-Fructose 6-phosphate. Sedoheptulose 7-phosphate + D-Glyceraldehyde 3-phosphate <=> D-Erythrose 4-phosphate + D-Fructose 6-phosphate (R08575, EC 2.2.1.2). Catalysed by transaldolase: taldo1 (129418616).
* D-Fructose 6-phosphate <=> D-Fructose 1,6-bisphosphate. D-Fructose 1,6-bisphosphate + H2O <=> D-Fructose 6-phosphate + Orthophosphate (R00762, EC 3.1.3.11). Catalysed by fructose-1,6-bisphosphatase I: fbp1b (129440356), fbp2 (129440634), fbp1a (129440636).
* L-2-Aminoadipate <=> 2-Oxoadipate. L-2-Aminoadipate + 2-Oxoglutarate <=> 2-Oxoadipate + L-Glutamate (R01939, EC 2.6.1.39). Catalysed by kynurenine/2-aminoadipate aminotransferase: aadat (129436841).
* 2-Oxoadipate <=> Glutaryl-CoA. 2-Oxoadipate + CoA + NAD+ <=> Glutaryl-CoA + CO2 + NADH + H+ (R01933, EC 1.2.1.-). Catalysed by dihydrolipoyl dehydrogenase: dld; 2-oxoglutarate dehydrogenase E2 component (dihydrolipoamide succinyltransferase): dlst; 2-oxoadipate dehydrogenase E1 component: dhtkd1 (129434080).
